blankName (bsc-life/mteapy): Androgen metabolism
Organism: Homo sapiens
36 reactions and 23 genes.

1. MAR01945, EC 1.14.99.9
   H+ + NADPH + O2 + pregnenolone -> 17alpha-hydroxypregnenolone + H2O + NADP+  (endoplasmic reticulum)
   Genes: CYP17A1

2. MAR01960, EC 1.14.99.-
   17alpha-hydroxypregnenolone + NADPH + O2 <-> acetate + dehydroepiandrosterone + H2O + NADP+  (endoplasmic reticulum)
   Genes: CYP17A1 or BCO2
   Evidence: PMID 7578007, 10049998, 7578007, 10049998

3. dehydroepiandrosterone:NAD+ oxidoreductase, EC 1.1.1.145
   dehydroepiandrosterone + NAD+ -> 5-androstene-3,17-dione + H+ + NADH  (endoplasmic reticulum)
   Genes: HSD3B1 or HSD3B2

4. MAR01971, EC 5.3.3.1
   5-androstene-3,17-dione + H+ + NAD+ -> 4-androstene-3,17-dione + NADH  (endoplasmic reticulum)
   Genes: HSD3B1 or HSD3B2
   Evidence: PMID 2243100, 9536209

5. testosterone:NADP+ 17-oxidoreductase, EC 1.1.1.62, 1.1.1.64
   4-androstene-3,17-dione + H+ + NADPH -> NADP+ + testosterone  (endoplasmic reticulum)
   Genes: HSD17B6 or HSD17B2 or HSD17B1 or HSD17B3 or HSD17B7 or HSD17B12 or AKR1C3 or HSD17B11 or HSD17B8
   Evidence: PMID 10049998

6. dihydrotestosterone:NADP+ delta4-oxidoreductase, EC 1.3.1.22
   H+ + NADPH + testosterone -> 5-alpha-dihydrotestosterone + NADP+  (endoplasmic reticulum)
   Genes: SRD5A3 or SRD5A1 or SRD5A2
   Evidence: PMID 2339109, 1944596, 9208814, 17986282, 9536209

7. MAR02024, EC 1.1.1.145
   5-alpha-dihydrotestosterone + NADH <-> androstenediol + H+ + NAD+  (endoplasmic reticulum)
   Genes: HSD3B1 or HSD3B2
   Evidence: PMID 11134149, 10487690

8. Steryl-Sulfatase, EC 3.1.6.2
   5-alpha-dihydrotestosterone + H+ + sulfate <-> H2O + 5alpha-dihydrotestosterone-sulfate  (endoplasmic reticulum)
   Genes: STS
   Evidence: PMID 11886493

9. 5alpha-androstane-3,17-dione:NADP+ delta4-oxidoreductase, EC 1.3.1.22
   4-androstene-3,17-dione + H+ + NADPH <-> 5alpha-androstane-3,17-dione + NADP+  (endoplasmic reticulum)
   Genes: SRD5A3 or SRD5A1 or SRD5A2

10. Androsterone:NAD+ oxidoreductase, EC 1.1.1.209, 1.1.1.213, 1.1.1.50
   5alpha-androstane-3,17-dione + H+ + NADH -> androsterone + NAD+  (endoplasmic reticulum)
   Genes: AKR1C2 or AKR1C1 or AKR1C3 or AKR1C4

11. Steryl-Sulfatase, EC 3.1.6.2
   androsterone + H+ + sulfate <-> H2O + androsterone sulfate  (endoplasmic reticulum)
   Genes: STS
   Evidence: PMID 2969800

12. Androsterone:NADP+ oxidoreductase, EC 1.1.1.209, 1.1.1.213, 1.1.1.50
   5alpha-androstane-3,17-dione + H+ + NADPH -> androsterone + NADP+  (endoplasmic reticulum)
   Genes: AKR1C2 or AKR1C1 or AKR1C3 or AKR1C4

13. MAR02020, EC 3.1.6.2
   androsterone sulfate + H2O <-> androsterone + H+ + sulfate  (cytosol)
   Genes: STS
   Evidence: PMID 2969800

14. MAR02025, EC 3.1.6.2
   5-alpha-dihydrotestosterone + H+ + sulfate <-> 5alpha-dihydrotestosterone-sulfate + H2O  (cytosol)
   Genes: STS
   Evidence: PMID 11886493

15. 3Beta-Hydroxy-Delta5-Steroid Dehydrogenase, EC 1.1.1.145
   H+ + NAD+ + androstenediol <-> NADH + 5-alpha-dihydrotestosterone  (mitochondria)
   Genes: HSD3B1 or HSD3B2
   Evidence: PMID 10487690, 11134149

16. Steryl-Sulfatase, EC 3.1.6.2
   H+ + sulfate + 5-alpha-dihydrotestosterone <-> H2O + 5alpha-dihydrotestosterone-sulfate  (lysosome)
   Genes: STS
   Evidence: PMID 11886493

17. Steryl-Sulfatase, EC 3.1.6.2
   H+ + sulfate + androsterone <-> H2O + androsterone sulfate  (lysosome)
   Genes: STS
   Evidence: PMID 2969800

18. MAR01944, EC 1.14.99.9
   H+ + NADPH + O2 + pregnenolone -> 17alpha-hydroxypregnenolone + H2O + NADP+  (cytosol)
   Genes: CYP17A1
   Evidence: PMID 10406467

19. MAR01958, EC 4.1.2.30
   17alpha-hydroxypregnenolone + 2 H+ + 2 NADPH + O2 -> acetaldehyde + dehydroepiandrosterone + 2 H2O + 2 NADP+  (cytosol)
   Genes: CYP17A1
   Evidence: PMID 10406467, 9536209

20. dehydroepiandrosterone:NAD+ oxidoreductase, EC 1.1.1.145
   dehydroepiandrosterone + NAD+ -> 5-androstene-3,17-dione + H+ + NADH  (cytosol)
   Genes: HSD3B1 or HSD3B2

21. MAR01970, EC 5.3.3.1
   5-androstene-3,17-dione + H+ + NAD+ -> 4-androstene-3,17-dione + NADH  (cytosol)
   Genes: HSD3B1 or HSD3B2
   Evidence: PMID 2243100, 9536209

22. testosterone:NADP+ 17-oxidoreductase, EC 1.1.1.62, 1.1.1.64
   4-androstene-3,17-dione + H+ + NADPH -> NADP+ + testosterone  (cytosol)
   Genes: HSD17B6 or HSD17B2 or HSD17B1 or HSD17B3 or HSD17B7 or HSD17B12 or AKR1C3 or HSD17B11 or HSD17B8
   Evidence: PMID 2197970, 8547185, 8075637, 9536209, 10049998

23. dihydrotestosterone:NADP+ delta4-oxidoreductase, EC 1.3.1.22
   H+ + NADPH + testosterone -> 5-alpha-dihydrotestosterone + NADP+  (cytosol)
   Genes: SRD5A3 or SRD5A1 or SRD5A2
   Evidence: PMID 2339109, 1944596, 9208814, 17986282, 9536209

24. 3beta-Hydroxysteroid:NADP+ oxidoreductase, EC 1.1.1.50
   5-alpha-dihydrotestosterone + H+ + NADPH <-> 5alpha-androstane-3alpha,17beta-diol + NADP+  (cytosol)
   Genes: AKR1C4
   Evidence: PMID 11134149, 10487690

25. MAR02022, EC 1.1.1.145
   5-alpha-dihydrotestosterone + NADH <-> androstenediol + H+ + NAD+  (cytosol)
   Genes: HSD3B1 or HSD3B2
   Evidence: PMID 11134149, 10487690

26. 5alpha-androstane-3,17-dione:NADP+ delta4-oxidoreductase, EC 1.3.1.3, 1.3.99.6
   4-androstene-3,17-dione + H+ + NADPH <-> 5alpha-androstane-3,17-dione + NADP+  (cytosol)
   Genes: AKR1D1

27. Androsterone:NAD+ oxidoreductase, EC 1.1.1.209, 1.1.1.213, 1.1.1.50
   5alpha-androstane-3,17-dione + H+ + NADH -> androsterone + NAD+  (cytosol)
   Genes: AKR1C2 or AKR1C1 or AKR1C3 or AKR1C4

28. Androsterone:NADP+ oxidoreductase, EC 1.1.1.209, 1.1.1.213, 1.1.1.50
   5alpha-androstane-3,17-dione + H+ + NADPH -> androsterone + NADP+  (cytosol)
   Genes: AKR1C2 or AKR1C1 or AKR1C3 or AKR1C4

29. 3'-phosphoadenylylsulfate:alcohol sulfotransferase, EC 2.8.2.4
   dehydroepiandrosterone + PAPS -> dehydroepiandrosterone sulfate + H+ + PAP  (cytosol)
   Genes: SULT1E1
   Evidence: PMID 7589785, 10049998

30. MAR01959, EC 1.14.99.-
   17alpha-hydroxypregnenolone + NADPH + O2 -> acetate + dehydroepiandrosterone + H2O + NADP+  (cytosol)
   Genes: CYP17A1 or BCO2
   Evidence: PMID 7578007, 10049998, 7578007, 10049998

31. MAR01962, EC 2.8.2.2
   17alpha-hydroxypregnenolone + PAPS -> 17alpha-hydroxypregnenolone sulfate + H+ + PAP  (cytosol)
   Genes: SULT2B1
   Evidence: PMID 1606923, 10049998

32. MAR01963, EC 3.1.6.2
   17alpha-hydroxypregnenolone sulfate + H2O -> 17alpha-hydroxypregnenolone + H+ + sulfate  (cytosol)
   Genes: STS
   Evidence: PMID 1606923, 10049998

33. 17alpha-Hydroxypregnenolone:NAD+ 3-oxidoreductase, EC 1.1.1.145
   17alpha-hydroxypregnenolone + NAD+ -> H+ + NADH + pregn-5-ene-3,20-dione-17-ol  (cytosol)
   Genes: HSD3B1 or HSD3B2
   Evidence: PMID 2243100, 2770297, 1944309, 12832414

34. MAR01983, EC 5.3.3.1
   pregn-5-ene-3,20-dione-17-ol -> 17alpha-hydroxyprogesterone  (cytosol)
   Genes: HSD3B1 or HSD3B2
   Evidence: PMID 2243100

35. 3'-phosphoadenylyl-sulfate:pregnenolone sulfotransferase, EC 2.8.2.2
   PAPS + pregnenolone -> H+ + PAP + pregnenolone sulfate  (cytosol)
   Genes: SULT2B1

36. Pregnenolone-sulfate sulfohydrolase, EC 3.1.6.2
   H2O + pregnenolone sulfate -> H+ + pregnenolone + sulfate  (cytosol)
   Genes: STS
   Evidence: PMID 10049998, 1606923